One subsystem of Clostridium_sp_M62 (aitorres2/Analysis-of-Metabolic-Interactions-in-a-Synthetic-Consortium-Including-Butyrogenic-Gut-Microbes), a genome-scale metabolic model of an organism or community that the file does not name: 11 reactions and 6 genes.

- Homocysteine + 5-Methyltetrahydrofolate => L-Methionine + Tetrahydrofolate in the cytosol. 5-Methyltetrahydrofolate:L-homocysteine S-methyltransferase (EC 2.1.1.13), encoded by contig_25_75290_73620.
- NAD + Tetrahydrofolate <=> H+ + NADH + Dihydrofolate in the cytosol. 5,6,7,8-Tetrahydrofolate:NAD+ oxidoreductase (EC 1.5.1.3, 1.5.1.4), encoded by contig_12_3939_3460 and (contig_21_83461_81998 or contig_29_20217_18025).
- NADP + Tetrahydrofolate <=> H+ + NADPH + Dihydrofolate in the cytosol. 5,6,7,8-Tetrahydrofolate:NADP+ oxidoreductase (EC 1.5.1.3, 1.5.1.4), encoded by contig_12_3939_3460 and (contig_21_83461_81998 or contig_29_20217_18025).
- NAD + Dihydrofolate <=> H+ + NADH + Folate in the cytosol. Dihydrofolate:NAD+ oxidoreductase (EC 1.5.1.3, 1.5.1.4), encoded by contig_12_3939_3460 and (contig_21_83461_81998 or contig_29_20217_18025).
- H+ + NADPH + Folate => NADP + Dihydrofolate in the cytosol. Dihydrofolate:NADP+ oxidoreductase (EC 1.5.1.3, 1.5.1.4), encoded by contig_12_3939_3460 and (contig_21_83461_81998 or contig_29_20217_18025).
- 2 H+ + 2 NADPH + Folate => 2 NADP + Tetrahydrofolate in the cytosol. 5,6,7,8-tetrahydrofolate:NADP+ oxidoreductase (EC 1.5.1.3, 1.5.1.4), encoded by contig_12_3939_3460 and (contig_21_83461_81998 or contig_29_20217_18025).
- 2 H+ + 2 NADH + Folate => 2 NAD + Tetrahydrofolate in the cytosol. 5,6,7,8-Tetrahydrofolate:NAD+ oxidoreductase (EC 1.5.1.3, 1.5.1.4), encoded by contig_12_3939_3460 and (contig_21_83461_81998 or contig_29_20217_18025).
- NADP + 5-10-Methylenetetrahydrofolate <=> NADPH + 5-10-Methenyltetrahydrofolate in the cytosol. 5,10-methylenetetrahydrofolate:NADP+ oxidoreductase (EC 1.5.1.5), encoded by contig_9_170972_170145.
- H2O + 5-10-Methenyltetrahydrofolate <=> H+ + 10-Formyltetrahydrofolate in the cytosol. 5,10-Methenyltetrahydrofolate 5-hydrolase(decyclizing) (EC 3.5.4.9), encoded by contig_9_170972_170145.
- ATP + 5-Formyltetrahydrofolate => Phosphate + ADP + 5-10-Methenyltetrahydrofolate in the cytosol. 5-Formyltetrahydrofolate cyclo-ligase (ADP-forming) (EC 6.3.3.2), encoded by contig_34_71850_70957.
- 5-Methyltetrahydropteroyltri-L-glutamate + Selenohomocysteine <=> Tetrahydropteroyltri-L-glutamate + Selenomethionine in the cytosol. 5-methyltetrahydropteroyltri-L-glutamate:L-selenohomocysteine Se-methyltransferase (EC 2.1.1.13), encoded by contig_25_75290_73620.

Subsystem: N10-formyl-tetrahydrofolate biosynthesis